ubiquinol-8 biosynthesis (prokaryotic) in an organism or community that the file does not name
Subsystem of BPE_RA10 (Devlin-Moyer/macaw), a genome-scale metabolic model of an organism or community that the file does not name. It holds 4 reactions and 3 genes.

1. 2-octaprenyl-6-hydroxyphenol methylase, EC 2.1.1.222
   3-(all-trans-octaprenyl)benzene-1,2-diol + S-adenosyl-L-methionine => 2-methoxy-6-(all-trans-octaprenyl)phenol + S-adenosyl-L-homocysteine + H+  (system)
   Genes: BP0942

2. 3-demethylubiquinone-8 3-O-methyltransferase, EC 2.1.1.64
   3-demethylubiquinol-8 + S-adenosyl-L-methionine => S-adenosyl-L-homocysteine + ubiquinol-8 + H+  (system)
   Genes: BP0942

3. 3-octaprenyl-4-hydroxybenzoate decarboxylase, EC 4.1.1.98
   3-octaprenyl-4-hydroxybenzoate + H+ => 2-octaprenylphenol + CO2  (system)
   Genes: BP1060

4. 2-octaprenyl-6-methoxy-1,4-benzoquinone methylase, EC 2.1.1.201
   2-methoxy-6-all trans-octaprenyl-1,4-benzoquinol + S-adenosyl-L-methionine => S-adenosyl-L-homocysteine + 6-methoxy-3-methyl-2-all-trans-octaprenyl-1,4-benzoquinol + H+  (system)
   Genes: BP0161